GDP-D-rhamnose biosynthesis in Nostoc punctiforme
Subsystem of Nostoc-punctiforme (paromita98/RECONSTRUCTION-OF-GENOME-SCALE-METABOLIC-MODEL), a genome-scale metabolic model of Nostoc punctiforme. It holds 3 reactions and 2 genes.

- GDP-mannose => H2O + GDP-4-dehydro-D-rhamnose in the cytosol. GDP-mannose 4,6-hydro-lyase (GDP-4-dehydro-6-deoxy-D-mannose-forming) (EC 4.2.1.47), encoded by NC_010628_1_399031_399978 or NC_010628_1_4379709_4380686.
- NAD + GDP-D-rhamnose <=> H+ + NADH + GDP-4-dehydro-D-rhamnose in the cytosol. GDP-6-deoxy-D-mannose:NAD+ 4-oxidoreductase (EC 1.1.1.281, 1.1.1.187), no gene assigned.
- NADP + GDP-D-rhamnose <=> H+ + NADPH + GDP-4-dehydro-D-rhamnose in the cytosol. GDP-6-deoxy-D-mannose:NADP+ 4-oxidoreductase (EC 1.1.1.281, 1.1.1.187), no gene assigned.